Mycoplasma_L_sp__NWS_MAG_00007__testmultiplegenomes_RAST_fbamodel_SEED_model (TheMEMOLab/SalmonMicrobialGenomeAtlas_SMGA): Lipopolysaccharide biosynthesis
Organism: an organism or community that the file does not name
16 reactions.
The model file names no subsystems; reactions are grouped by the subsystem or pathway that their identifiers have in BiGG, VMH, KEGG or MetaCyc, so a group may be only a fragment of its pathway.

- KDO + CTP => PPi + H+ + CMP-KDO in the cytosol_0. CTP:3-deoxy-D-manno-octulosonate cytidylyltransferase (EC 2.7.7.38), encoded by unknown gene.
- CMP-KDO + Lipid IV(A) => H+ + CMP + KDO-lipid IV(A) in the cytosol_0. CMP 3 deoxy D manno oct 2 ulosonate lipid IVA 3 deoxy D manno oct 2 ulosonate transferase (EC 2.4.99.12), encoded by unknown gene.
- CMP-KDO + KDO-lipid IV(A) => H+ + kdo2-lipid iva + CMP in the cytosol_0. CMP 3 deoxy D manno oct 2 ulosonate KDO lipid IVA 3 deoxy D manno oct 2 ulosonate transferase (EC 2.4.99.13), encoded by unknown gene.
- kdo2-lipid iva + Dodecanoyl-ACP => ACP + Lauroyl-KDO2-lipid IV(A) in the cytosol_0. Endotoxin Synthesis (lauroyl transferase) (EC 2.3.1.-, 2.3.1.241), encoded by unknown gene.
- Lauroyl-KDO2-lipid IV(A) + Myristoyl-ACP => ACP + kdo2-lipid a in the cytosol_0. Endotoxin Synthesis (myristoyl transferase) (EC 2.3.1.-), encoded by unknown gene.
- H+ + HMA + UDP-N-acetylglucosamine => UDP-3-O-(beta-hydroxymyristoyl)-N-acetylglucosamine + ACP in the cytosol_0. 3 Hydroxytetradecanoly acyl carrier protein UDP N acetyl glucosamine 3 O 3 hydroxytetradecanoyltransferase (EC 2.3.1.129), encoded by unknown gene.
- UDP-3-O-(beta-hydroxymyristoyl)-N-acetylglucosamine + H2O => UDP-3-O-(beta-hydroxymyristoyl)-D-glucosamine + Acetate in the cytosol_0. UDP 3 O 3R 3 hydroxymyristoyl N acetylglucosamine amidohydrolase (EC 3.5.1.108), encoded by unknown gene.
- UDP-3-O-(beta-hydroxymyristoyl)-D-glucosamine + HMA => ACP + UDP-2,3-bis(3-hydroxytetradecanoyl)glucosamine in the cytosol_0. 3R 3 hydroxymyristoyl acyl carrier protein UDP 3 O 3R 3 hydroxymyristoyl alpha D glucosamine N acetyltransferase (EC 2.3.1.191), encoded by unknown gene.
- Lipid X + UDP-2,3-bis(3-hydroxytetradecanoyl)glucosamine => UDP + Lipid A disaccharide in the cytosol_0. UDP 2 3 bis3 hydroxytetradecanoylglucosamine 2 3 bis 3 hydroxytetradecanoyl alpha D glucosaminyl 1 phosphate 2 3 bis3 hydroxytetradecanoyl glucosaminyltransferase (EC 2.4.1.182), encoded by unknown gene.
- Lipid A disaccharide + ATP => ADP + H+ + Lipid IV(A) in the cytosol_0. ATP 2 3 2 3 tetrakis3 hydroxytetradecanoyl D glucosaminyl beta D 1 6 glucosaminyl alpha phosphate 4 O phosphotransferase (EC 2.7.1.130), encoded by unknown gene.
- H2O + UDP-2,3-bis(3-hydroxytetradecanoyl)glucosamine => Lipid X + UMP + 2 H+ in the cytosol_0. UDP 2 3 bis3R 3 hydroxymyristoyl alpha D glucosamine 2 3 bis3R 3 hydroxymyristoyl beta D glucosaminyl 1 phosphate phosphohydrolase (EC 3.6.1.54), encoded by unknown gene.
- Sedoheptulose7-phosphate => D-Glycero-D-manno-heptose7-phosphate in the cytosol_0. D glycero beta D manno heptose 7 phosphate aldose ketose isomerase (EC 5.3.1.28), encoded by unknown gene.
- ATP + D-Glycero-D-manno-heptose7-phosphate => H+ + ADP + D-Glycero-D-manno-heptose1-7-bisphosphate in the cytosol_0. ATP D glycero beta D manno heptose 7 phosphate 1 phosphotransferase (EC 2.7.1.167), encoded by unknown gene.
- D-Glycero-D-manno-heptose1-7-bisphosphate + H2O => D-Glycero-D-manno-heptose1-phosphate + Phosphate in the cytosol_0. D glycero beta D manno heptose 1 7 bisphosphate 7 phosphohydrolase (EC 3.1.3.82), encoded by unknown gene.
- D-Glycero-D-manno-heptose1-phosphate + ATP => PPi + ADP-D-glycero-D-manno-heptose in the cytosol_0. ATP D glycero beta D manno heptose 1 phosphate adenylyltransferase (EC 2.7.7.70), encoded by unknown gene.
- ADP-D-glycero-D-manno-heptose => ADP-L-glycero-D-manno-heptose in the cytosol_0. ADP-D-glycero-D-manno-heptose 6-epimerase (EC 5.1.3.20), encoded by unknown gene.